Cardiolipin Biosynthesis CL(a-15:0/i-15:0/18:0/i-24:0) (SMP0508853)

Organism: Mus musculus
Category: Metabolite Pathway / Metabolic

Description
Cardiolipin (CL) is an important component of the inner mitochondrial membrane where it constitutes about 20% of the total lipid composition. It is essential for the optimal function of numerous enzymes that are involved in mitochondrial energy metabolism (Wikipedia). Cardiolipin biosynthesis occurs mainly in the mitochondria, but there also exists an alternative synthesis route for CDP-diacylglycerol that takes place in the endoplasmic reticulum. This second route may supplement this pathway. All membrane-localized enzymes are coloured dark green in the image. First, dihydroxyacetone phosphate (or glycerone phosphate) from glycolysis is used by the cytosolic enzyme glycerol-3-phosphate dehydrogenase [NAD(+)] to synthesize sn-glycerol 3-phosphate. Second, the mitochondrial outer membrane enzyme glycerol-3-phosphate acyltransferase esterifies an acyl-group to the sn-1 position of sn-glycerol 3-phosphate to form 1-acyl-sn-glycerol 3-phosphate (lysophosphatidic acid or LPA). Third, the enzyme 1-acyl-sn-glycerol-3-phosphate acyltransferase converts LPA into phosphatidic acid (PA or 1,2-diacyl-sn-glycerol 3-phosphate) by esterifying an acyl-group to the sn-2 position of the glycerol backbone. PA is then transferred to the inner mitochondrial membrane to continue cardiolipin synthesis. Fourth, magnesium-dependent phosphatidate cytidylyltransferase catalyzes the conversion of PA into CDP-diacylglycerol. Fifth, CDP-diacylglycerol--glycerol-3-phosphate 3-phosphatidyltransferase synthesizes phosphatidylglycerophosphate (PGP). Sixth, phosphatidylglycerophosphatase and protein-tyrosine phosphatase dephosphorylates PGP to form phosphatidylglycerol (PG). Last, cardiolipin synthase catalyzes the synthesis of cardiolipin by transferring a phosphatidyl group from a second CDP-diacylglycerol to PG. It requires a divalent metal cation cofactor.

Reactions among these elements
1. Dihydroxyacetone phosphate + NADH => Glycerol 3-phosphate + NAD; enzyme: Glycerol-3-phosphate dehydrogenase [NAD(+)], cytoplasmic (Gpd1)

Proteins
Glycerol-3-phosphate dehydrogenase [NAD(+)], cytoplasmic (Gpd1, P13707); Glycerol-3-phosphate dehydrogenase [NAD(+)], cytoplasmic (Gpd1, Q5DTS5); 1-Acyl-sn-glycerol-3-phosphate acyltransferase epsilon (Agpat5, Q9D1E8); 1-acyl-sn-glycerol-3-phosphate acyltransferase epsilon (Agpat5, Q8CGN6); Phosphatidate cytidylyltransferase 2 (Cds2, Q99L43); Phosphatidate cytidylyltransferase 2 (Cds2, Q6NSU1); CDP-diacylglycerol--glycerol-3-phosphate 3-phosphatidyltransferase, mitochondrial (Pgs1, Q8BHF7); CDP-diacylglycerol--glycerol-3-phosphate 3-phosphatidyltransferase, mitochondrial (Pgs1, Q8R4R7); Phosphatidylglycerophosphatase and protein-tyrosine phosphatase 1 (Ptpmt1, Q66GT5); Phosphatidylglycerophosphatase and protein-tyrosine phosphatase 1 (Ptpmt1, Q9D622); Glycerol-3-phosphate acyltransferase; Cardiolipin synthase

Genes in the diagram
Gpam, Crls1

Metabolites
Anteisopentadecanoyl-CoA; CDP-DG(a-15:0/i-15:0); Coenzyme A; Cytidine monophosphate; Cytidine triphosphate; Dihydroxyacetone phosphate; Glycerol 3-phosphate; Hydrogen Ion; Isopentadecanoyl-CoA; NAD; NADH; PG(16:0/16:0); Phosphate; Pyrophosphate; Water

References
PMID 3027100, PMID 3755721, PMID 3015943, PMID 1721057, PMID 16682971, PMID 16141072